One subsystem of SRR9222445.asm1 (Gibbons-Lab/2021_microbiome_course_data), a genome-scale metabolic model of an organism or community that the file does not name: 3 reactions and 3 genes.
The model file names no subsystems; reactions are grouped by the subsystem or pathway that their identifiers have in BiGG, VMH, KEGG or MetaCyc, so a group may be only a fragment of its pathway.

- H2O + 1D-myo-Inositol 1-phosphate -> Myo-Inositol + Phosphate in the cytosol. Myo-inositol 1-phosphatase, encoded by k141_224_136.
- N-Acetyl-D-glucosamine 1-phosphate + UTP + H+ -> Diphosphate + UDP-N-acetyl-D-glucosamine in the cytosol. UDP-N-acetylglucosamine diphosphorylase, encoded by k141_1147_203.
- Phosphoenolpyruvate + UDP-N-acetyl-D-glucosamine -> Phosphate + UDP-N-acetyl-3-O-(1-carboxyvinyl)-D-glucosamine in the cytosol. UDP-N-acetylglucosamine 1-carboxyvinyltransferase, encoded by k141_1084_103.

Genes: k141_224_136, k141_1084_103, k141_1147_203

Subsystem: Cell Wall/Membrane/Envelope Metabolism